One subsystem of filtered-Reactions.tbl (DriesClose/Validation-PaRMMoSaHN), a genome-scale metabolic model of an organism or community that the file does not name: 4 reactions and 2 genes.

1. N-Acetyl-D-glucosamine-6-phosphate amidohydrolase, EC 3.5.1.25, 3.5.1.80
   H2O + N-Acetyl-D-glucosamine 6-phosphate → Acetate + D-Glucosamine phosphate  (cytosol)
   Genes: HFBJIN_23200
   KEGG R02059; MetaNetX MNXR95528

2. N-Acetyl-D-galactosamine 6-phosphate amidohydrolase, EC 3.5.1.25, 3.5.1.80
   H2O + N-Acetyl-D-galactosamine 6-phosphate ⇌ Acetate + D-Galactosamine 6-phosphate  (cytosol)
   Genes: HFBJIN_23200
   KEGG R05168; MetaNetX MNXR109369

3. D-glucosamine-6-phosphate aminohydrolase (ketol isomerizing), EC 3.5.99.6, 5.3.1.10
   H2O + D-Glucosamine phosphate → NH3 + D-fructose-6-phosphate  (cytosol)
   Genes: HFBJIN_23190
   KEGG R00765; MetaNetX MNXR99905

4. D-glucosamine-6-phosphate aminohydrolase (ketol isomerizing), EC 3.5.99.6, 5.3.1.10
   H2O + D-Glucosamine phosphate → NH3 + 6-O-phosphonato-beta-D-fructofuranose  (cytosol)
   Genes: HFBJIN_23190

Subsystem: N-acetylglucosamine degradation I